Model Exported from COBRA Toolbox (hongzhonglu/yeast_GEM_multi_omics_analysis): genome-scale metabolic model of Saccharomyces cerevisiae S288C
File BY4741_Stressed_1784042160_C50_BY2.xml in the GitHub repository hongzhonglu/yeast_GEM_multi_omics_analysis.

The model has 2661 reactions, 2279 metabolites and 708 genes. Metabolites by compartment: cytoplasm 2279.

Subsystems (reactions, genes):
- Exchange reaction: 273, 0
- Transport [c, e]: 190, 86
- SLIME reaction: 188, 0
- Sphingoglycolipid metabolism: 160, 3
- Glycerophospholipid metabolism: 138, 21
- Inositol phosphate metabolism: 119, 14
- Transport [c, m]: 106, 22
- Glycerolipid metabolism: 97, 20
- Transport [erm, lp]: 78, 0
- Transport [c, erm]: 72, 3
- Sphingolipid metabolism: 61, 2
- Purine metabolism: 55, 33
- Transport [ce, erm]: 52, 1
- Transport [c, n]: 49, 0
- Pyrimidine metabolism: 45, 21
- Transport [er, g]: 40, 0
- Transport [erm, vm]: 40, 0
- Transport [c, v]: 36, 10
- Transport [c, lp]: 34, 0
- Transport [erm, gm]: 33, 2
- Biosynthesis of unsaturated fatty acids: 32, 6
- Transport [c, ce]: 30, 5
- Transport [erm, mm]: 30, 0
- Glycolysis / gluconeogenesis: 29, 39
- Transport [c, er]: 26, 2
- Transport [c, p]: 26, 0
- Glycine, serine and threonine metabolism: 23, 19
- Terpenoid backbone biosynthesis: 22, 11
- Phenylalanine, tyrosine and tryptophan biosynthesis: 21, 14
- Arginine and proline metabolism: 21, 12
- tRNA metabolism: 21, 24
- Fatty acid degradation: 20, 5
- Cysteine and methionine metabolism: 19, 21
- Valine, leucine and isoleucine metabolism: 19, 10
- Fatty acid biosynthesis: 19, 10
- Steroid biosynthesis: 18, 14
- Fatty acid ester pathway: 18, 20
- Pentose phosphate pathway: 15, 20
- Sulfur metabolism: 14, 12
- Nicotinate and nicotinamide metabolism: 14, 13
- Transport [c, g]: 14, 2
- Transport [c, mm]: 14, 0
- Alanine, aspartate and glutamate metabolism: 13, 15
- Pyruvate metabolism: 13, 16
- Thiamine metabolism: 13, 8
- Transport [c, vm]: 13, 0
- Porphyrin and chlorophyll metabolism: 12, 15
- Citrate cycle (TCA cycle): 12, 21
- Histidine metabolism: 11, 8
- Tryptophan metabolism: 11, 11
- Oxidative phosphorylation: 11, 54
- Starch and sucrose metabolism: 10, 23
- Fructose and mannose metabolism: 10, 10
- Arginine biosynthesis: 10, 8
- Riboflavin metabolism: 9, 8
- Pantothenate and coa biosynthesis: 9, 10
- Complex alcohol metabolism: 9, 10
- Folate biosynthesis: 9, 7
- Glutathione metabolism: 9, 15
- Growth: 9, 0
- Dipeptidases: 9, 0
- Lysine metabolism: 8, 10
- Tyrosine metabolism: 8, 5
- Transport [erm, n]: 8, 0
- Transport [vm, gm]: 8, 0
- Transport [vm, ce]: 8, 0
- Glyoxylate and dicarboxylate metabolism: 6, 2
- Transport [c, gm]: 6, 0
- Butanoate metabolism: 5, 5
- N-glycan biosynthesis: 5, 16
- Pentose and glucuronate interconversions: 5, 1
- Amino sugar and nucleotide sugar metabolism: 5, 7
- Alternate carbon metabolism: 5, 1
- Galactose metabolism: 5, 2
- Transport [p, m]: 5, 0
- One carbon pool by folate: 4, 3
- Phenylalanine metabolism: 4, 7
- Beta-alanine metabolism: 4, 3
- Nitrogen metabolism: 4, 1
- Transport [erm, er]: 4, 0
- Transport [m, mm]: 4, 2
- Propanoate metabolism: 3, 2
- Ubiquinone and other terpenoid-quinone biosynthesis: 3, 0
- C5-branched dibasic acid metabolism: 3, 1
- Vitamin b6 metabolism: 2, 1
- Superoxide metabolism: 2, 2
- Taurine and hypotaurine metabolism: 2, 0
- Biotin metabolism: 1, 0
- DNA repair: 1, 1

Biomass reaction biomass pseudoreaction: 55.3 ATP + 55.3 H2O + lipid + protein + carbohydrate + RNA + DNA + cofactor + ion => 55.3 ADP + biomass + 55.3 H+ + 55.3 phosphate